A KEGG organism pathway
Organism: Mesorhizobium sp. J8 (Prokaryotes > Bacteria > Alphaproteobacteria > Mesorhizobium)
Projected from a reference pathway through KEGG orthologs, so not all of it need apply to this organism.

Reactions
* L-Tyrosine => L-Tyrosyl-tRNA(Tyr). ATP + L-Tyrosine + tRNA(Tyr) <=> AMP + Diphosphate + L-Tyrosyl-tRNA(Tyr) (R02918, EC 6.1.1.1). Catalysed by tyrosyl-tRNA synthetase: MJ8_36890.
* L-Alanine => L-Alanyl-tRNA. ATP + L-Alanine + tRNA(Ala) <=> AMP + Diphosphate + L-Alanyl-tRNA (R03038, EC 6.1.1.7). Catalysed by alanyl-tRNA synthetase: MJ8_36700.
* L-Arginine => L-Arginyl-tRNA(Arg). ATP + L-Arginine + tRNA(Arg) <=> AMP + Diphosphate + L-Arginyl-tRNA(Arg) (R03646, EC 6.1.1.19). Catalysed by arginyl-tRNA synthetase: MJ8_38960.
* L-Asparaginyl-tRNA(Asn) => L-Aspartyl-tRNA(Asn). L-Asparaginyl-tRNA(Asn) + L-Glutamate + Orthophosphate + ADP <=> L-Aspartyl-tRNA(Asn) + L-Glutamine + ATP + H2O (R04212, EC 6.3.5.6). Catalysed by aspartyl-tRNA(Asn)/glutamyl-tRNA(Gln) amidotransferase subunit A: MJ8_34930, MJ8_55780; aspartyl-tRNA(Asn)/glutamyl-tRNA(Gln) amidotransferase subunit B: MJ8_31950; aspartyl-tRNA(Asn)/glutamyl-tRNA(Gln) amidotransferase subunit C: MJ8_34950.
* L-Cysteine => L-Cysteinyl-tRNA(Cys). ATP + L-Cysteine + tRNA(Cys) <=> AMP + Diphosphate + L-Cysteinyl-tRNA(Cys) (R03650, EC 6.1.1.16). Catalysed by cysteinyl-tRNA synthetase: MJ8_21700.
* Glutaminyl-tRNA => L-Glutamyl-tRNA(Gln). Glutaminyl-tRNA + L-Glutamate + Orthophosphate + ADP <=> L-Glutamyl-tRNA(Gln) + L-Glutamine + ATP + H2O (R03905, EC 6.3.5.7). Catalysed by aspartyl-tRNA(Asn)/glutamyl-tRNA(Gln) amidotransferase subunit A: MJ8_34930, MJ8_55780; aspartyl-tRNA(Asn)/glutamyl-tRNA(Gln) amidotransferase subunit B: MJ8_31950; aspartyl-tRNA(Asn)/glutamyl-tRNA(Gln) amidotransferase subunit C: MJ8_34950.
* Glycine => Glycyl-tRNA(Gly). ATP + Glycine + tRNA(Gly) <=> AMP + Diphosphate + Glycyl-tRNA(Gly) (R03654, EC 6.1.1.14). Catalysed by glycyl-tRNA synthetase alpha chain: MJ8_19000; glycyl-tRNA synthetase beta chain: MJ8_19040.
* L-Histidine => L-Histidyl-tRNA(His). ATP + L-Histidine + tRNA(His) <=> AMP + Diphosphate + L-Histidyl-tRNA(His) (R03655, EC 6.1.1.21). Catalysed by histidyl-tRNA synthetase: MJ8_12560.
* L-Isoleucine => L-Isoleucyl-tRNA(Ile). ATP + L-Isoleucine + tRNA(Ile) <=> AMP + Diphosphate + L-Isoleucyl-tRNA(Ile) (R03656, EC 6.1.1.5). Catalysed by isoleucyl-tRNA synthetase: MJ8_27830.
* L-Leucine => L-Leucyl-tRNA. ATP + L-Leucine + tRNA(Leu) <=> AMP + Diphosphate + L-Leucyl-tRNA (R03657, EC 6.1.1.4). Catalysed by leucyl-tRNA synthetase: MJ8_60980.
* L-Lysine => L-Lysyl-tRNA. ATP + L-Lysine + tRNA(Lys) <=> AMP + Diphosphate + L-Lysyl-tRNA (R03658, EC 6.1.1.6). Catalysed by lysyl-tRNA synthetase, class I: MJ8_08840.
* L-Methionine => L-Methionyl-tRNA. ATP + L-Methionine + tRNA(Met) <=> AMP + Diphosphate + L-Methionyl-tRNA (R03659, EC 6.1.1.10). Catalysed by methionyl-tRNA synthetase: MJ8_13300, MJ8_33670.
* L-Methionyl-tRNA + 10-Formyltetrahydrofolate <=> Tetrahydrofolate + N-Formylmethionyl-tRNA (R03940, EC 2.1.2.9). Catalysed by methionyl-tRNA formyltransferase: MJ8_01410.
* L-Phenylalanine => L-Phenylalanyl-tRNA(Phe). ATP + L-Phenylalanine + tRNA(Phe) <=> AMP + Diphosphate + L-Phenylalanyl-tRNA(Phe) (R03660, EC 6.1.1.20). Catalysed by phenylalanyl-tRNA synthetase alpha chain: MJ8_02040; phenylalanyl-tRNA synthetase beta chain: MJ8_02020.
* L-Proline => L-Prolyl-tRNA(Pro). ATP + L-Proline + tRNA(Pro) <=> AMP + Diphosphate + L-Prolyl-tRNA(Pro) (R03661, EC 6.1.1.15). Catalysed by prolyl-tRNA synthetase: MJ8_41170.
* L-Serine => L-Seryl-tRNA(Ser). ATP + L-Serine + tRNA(Ser) <=> AMP + Diphosphate + L-Seryl-tRNA(Ser) (R03662, EC 6.1.1.11). Catalysed by seryl-tRNA synthetase: MJ8_38880.
* L-Threonine => L-Threonyl-tRNA(Thr). ATP + L-Threonine + tRNA(Thr) <=> AMP + Diphosphate + L-Threonyl-tRNA(Thr) (R03663, EC 6.1.1.3). Catalysed by threonyl-tRNA synthetase: MJ8_38310.
* L-Tryptophan => L-Tryptophanyl-tRNA(Trp). ATP + L-Tryptophan + tRNA(Trp) <=> AMP + Diphosphate + L-Tryptophanyl-tRNA(Trp) (R03664, EC 6.1.1.2). Catalysed by tryptophanyl-tRNA synthetase: MJ8_06480.
* L-Valine => L-Valyl-tRNA(Val). ATP + L-Valine + tRNA(Val) <=> AMP + Diphosphate + L-Valyl-tRNA(Val) (R03665, EC 6.1.1.9). Catalysed by valyl-tRNA synthetase: MJ8_39040.
* L-Aspartate => L-Aspartyl-tRNA(Asp). tRNA(Asp) + L-Aspartate + ATP <=> L-Aspartyl-tRNA(Asp) + Diphosphate + AMP (R05577, EC 6.1.1.12). Catalysed by aspartyl-tRNA synthetase: MJ8_30720.
* L-Glutamate => L-Glutamyl-tRNA(Glu). tRNA(Glu) + L-Glutamate + ATP <=> L-Glutamyl-tRNA(Glu) + Diphosphate + AMP (R05578, EC 6.1.1.17). Catalysed by glutamyl-tRNA synthetase: MJ8_34540, MJ8_36060.
* L-Serine => L-Seryl-tRNA(Sec). ATP + L-Serine + tRNA(Sec) <=> AMP + Diphosphate + L-Seryl-tRNA(Sec) (R08218, EC 6.1.1.11). Catalysed by seryl-tRNA synthetase: MJ8_38880.

Other genes on the map
* MJ8_39100: tRNA Asn [K14220]
* MJ8_37050: tRNA Asp [K14221]
* MJ8_39080: tRNA Cys [K14222]
* MJ8_11820: tRNA His [K14226]
* MJ8_11040: tRNA Phe [K14231]
* MJ8_32520: tRNA Trp [K14235]
* MJ8_32420: tRNA Tyr [K14236]

This pathway is Aminoacyl-tRNA biosynthesis - Mesorhizobium sp. J8.
KEGG pathway mesj00970
Class: Genetic Information Processing > Translation
